One subsystem of Path2Models BMID000000142721, a genome-scale metabolic model of Burkholderia pseudomallei 1026b: 26 reactions and 22 genes.
The model assigns no subsystems; reactions are grouped by the KEGG pathway of their KEGG reaction, so a group may be only a fragment of its pathway. Arrows are two-way because the pipeline did not curate directions.

- H2O + crotonoyl-CoA(4-) <-> (S)-3-hydroxybutanoyl-CoA(4-) in the intracellular. (S)-3-Hydroxybutanoyl-CoA hydro-lyase (EC 4.2.1.-, 4.2.1.116, 4.2.1.17, 4.2.1.55), encoded by BP1026B_I0065 or BP1026B_I0261 or BP1026B_I3115.
- H(+) + NADH(2-) + acetoacetyl-CoA(4-) <-> (S)-3-hydroxybutanoyl-CoA(4-) + NAD(+) in the intracellular. (S)-3-Hydroxybutanoyl-CoA:NAD+ oxidoreductase (EC 1.1.1.157, 1.1.1.211, 1.1.1.35), encoded by BP1026B_I0065 or BP1026B_I1359 or BP1026B_I2876 or BP1026B_II0628.
- (R)-3-hydroxybutanoyl-CoA(4-) <-> (S)-3-hydroxybutanoyl-CoA(4-) in the intracellular. (S)-3-Hydroxybutanoyl-CoA 3-epimerase (EC 5.1.2.3), encoded by BP1026B_I0065.
- H(+) + NADH(2-) + 3-oxohexanoyl-CoA <-> (S)-3-hydroxyhexanoyl-CoA + NAD(+) in the intracellular. (S)-hydroxyhexanoyl-CoA:NAD+ oxidoreductase (EC 1.1.1.211, 1.1.1.35), encoded by BP1026B_I0065 or BP1026B_I1359 or BP1026B_I2876.
- H2O + trans-hex-2-enoyl-CoA <-> (S)-3-hydroxyhexanoyl-CoA in the intracellular. (S)-Hydroxyhexanoyl-CoA hydro-lyase (EC 4.2.1.-, 4.2.1.17, 4.2.1.74), encoded by BP1026B_I0065 or BP1026B_I0261 or BP1026B_I3115.
- H(+) + NADH(2-) + 3-oxooctanoyl-CoA <-> (S)-3-hydroxyoctanoyl-CoA + NAD(+) in the intracellular. (S)-hydroxyoctanoyl-CoA:NAD+ oxidoreductase (EC 1.1.1.211, 1.1.1.35), encoded by BP1026B_I0065 or BP1026B_I1359 or BP1026B_I2876.
- H2O + trans-oct-2-enoyl-CoA <-> (S)-3-hydroxyoctanoyl-CoA in the intracellular. (S)-Hydroxyoctanoyl-CoA hydro-lyase (EC 4.2.1.17, 4.2.1.74), encoded by BP1026B_I0065 or BP1026B_I0261 or BP1026B_I3115.
- H(+) + NADH(2-) + 3-oxodecanoyl-CoA <-> (S)-3-hydroxydecanoyl-CoA + NAD(+) in the intracellular. (S)-hydroxydecanoyl-CoA:NAD+ oxidoreductase (EC 1.1.1.211, 1.1.1.35), encoded by BP1026B_I0065 or BP1026B_I1359 or BP1026B_I2876.
- H2O + trans-dec-2-enoyl-CoA <-> (S)-3-hydroxydecanoyl-CoA in the intracellular. (S)-Hydroxydecanoyl-CoA hydro-lyase (EC 4.2.1.17, 4.2.1.74), encoded by BP1026B_I0065 or BP1026B_I0261 or BP1026B_I3115.
- H(+) + NADH(2-) + 3-oxolauroyl-CoA <-> (S)-3-hydroxylauroyl-CoA + NAD(+) in the intracellular. (S)-3-hydroxydodecanoyl-CoA:NAD+ oxidoreductase (EC 1.1.1.211, 1.1.1.35), encoded by BP1026B_I0065 or BP1026B_I1359 or BP1026B_I2876.
- H2O + trans-dodec-2-enoyl-CoA(4-) <-> (S)-3-hydroxylauroyl-CoA in the intracellular. (S)-3-Hydroxydodecanoyl-CoA hydro-lyase (EC 4.2.1.17, 4.2.1.74), encoded by BP1026B_I0065 or BP1026B_I0261 or BP1026B_I3115.
- H(+) + NADH(2-) + aldehyde <-> NAD(+) + a primary alcohol in the intracellular. primary_alcohol:NAD+ oxidoreductase (EC 1.1.1.1, 1.1.1.71), encoded by BP1026B_I2731 or BP1026B_II2057 or BP1026B_II2084.
- A + dioxygen + a reduced rubredoxin <-> H2O + an oxidized rubredoxin + a primary alcohol in the intracellular. Alkane,reduced-rubredoxin:oxygen 1-oxidoreductase (EC 1.14.15.3), encoded by BP1026B_I0975.
- H2O + an oxidized rubredoxin + omega-hydroxy fatty acid <-> dioxygen + a reduced rubredoxin + fatty acid anion in the intracellular. Fatty acid,reduced rubredoxin:oxygen oxidoreductase (omega-hydroxylating) (EC 1.14.15.3), encoded by BP1026B_I0975.
- H(+) + 2 a reduced rubredoxin + NAD(+) <-> NADH(2-) + 2 an oxidized rubredoxin in the intracellular. rubredoxin:NAD+ oxidoreductase (EC 1.18.1.1, 1.18.1.3, 1.18.1.4), encoded by BP1026B_II0993 or BP1026B_II2024.
- H(+) + NADH(2-) + 3-oxotetradecanoyl-CoA <-> (S)-3-hydroxytetradecanoyl-CoA + NAD(+) in the intracellular. (S)-3-Hydroxytetradecanoyl-CoA:NAD+ oxidoreductase (EC 1.1.1.211, 1.1.1.35), encoded by BP1026B_I0065 or BP1026B_I1359 or BP1026B_I2876.
- H2O + trans-tetradec-2-enoyl-CoA <-> (S)-3-hydroxytetradecanoyl-CoA in the intracellular. (S)-3-Hydroxytetradecanoyl-CoA hydro-lyase (EC 4.2.1.17, 4.2.1.74), encoded by BP1026B_I0065 or BP1026B_I0261 or BP1026B_I3115.
- H2O + aldehyde + NAD(+) <-> 2 H(+) + NADH(2-) + fatty acid anion in the intracellular. Aldehyde:NAD+ oxidoreductase (EC 1.2.1.3, 1.2.1.5), encoded by BP1026B_I2519 or BP1026B_II1555.
- H2O + an oxidized flavoprotein + omega-hydroxy fatty acid <-> a reduced flavoprotein + dioxygen + fatty acid anion in the intracellular. Fatty acid,reduced-flavoprotein:oxygen oxidoreductase (omega-hydroxylating) (EC 1.14.15.3), encoded by BP1026B_I0975.
- H(+) + NADH(2-) + 3-oxopalmitoyl-CoA(4-) <-> NAD(+) + (S)-3-hydroxypalmitoyl-CoA in the intracellular. (S)-3-Hydroxyhexadecanoyl-CoA:NAD+ oxidoreductase (EC 1.1.1.211, 1.1.1.35), encoded by BP1026B_I0065 or BP1026B_I1359 or BP1026B_I2876.
- H2O + (E)-hexadec-2-enoyl-CoA <-> (S)-3-hydroxypalmitoyl-CoA in the intracellular. (S)-3-Hydroxyhexadecanoyl-CoA hydro-lyase (EC 4.2.1.17, 4.2.1.74), encoded by BP1026B_I0065 or BP1026B_I0261 or BP1026B_I3115.
- trans,cis-Lauro-2,6-dienoyl-CoA <-> cis,cis-3,6-Dodecadienoyl-CoA in the intracellular. cis,cis-3,6-Dodecadienoyl-CoA delta3-cis-delta2-trans-isomerase (EC 5.3.3.8), encoded by BP1026B_I0065.
- CoA + 3-oxohexanoyl-CoA <-> acetyl-CoA(4-) + butanoyl-CoA in the intracellular. butanoyl-CoA:acetyl-CoA C-butanoyltransferase (EC 2.3.1.155, 2.3.1.16, 2.3.1.9), encoded by BP1026B_I0064 or BP1026B_I1361 or BP1026B_I1470 or BP1026B_I1476 or BP1026B_I3135.
- CoA + acetoacetyl-CoA(4-) <-> 2 acetyl-CoA(4-) in the intracellular. Acetyl-CoA:acetyl-CoA C-acetyltransferase (EC 2.3.1.16, 2.3.1.9), encoded by BP1026B_I0064 or BP1026B_I1361 or BP1026B_I1470 or BP1026B_I1476 or BP1026B_I3135.
- H(+) + CO(2) + crotonoyl-CoA(4-) + FADH2 <-> 2 H(+) + glutaryl-CoA(5-) + FAD in the intracellular. Glutaryl-CoA:(acceptor) 2,3-oxidoreductase (decarboxylating) (EC 1.3.8.6, 1.3.99.7), encoded by BP1026B_I0567.
- diphosphate(3-) + AMP + palmitoyl-CoA <-> palmitate + CoA + ATP in the intracellular. Palmitate:CoA ligase (AMP-forming) (EC 6.2.1.12, 6.2.1.3), encoded by BP1026B_I0270 or BP1026B_I1846.

Subsystem: Fatty acid degradation